Reactions with no subsystem in Klebsiella pneumoniae subsp. pneumoniae MGH 78578
Subsystem of Published model iYL1228, a genome-scale metabolic model of Klebsiella pneumoniae subsp. pneumoniae MGH 78578. It holds 24 reactions and 22 genes.

- H2O + Nicotinamide adenine dinucleotide + Phenylacetaldehyde => 2 H+ + Nicotinamide adenine dinucleotide - reduced + Phenylacetic acid in the cytoplasm. aldehyde dehydrogenase (phenylacetaldehyde, NAD), encoded by KPN_01455.
- 2,3-diketo-5-methylthio-1-phosphopentane => 2-Hydroxy-3-keto-5-methylthiopentenyl-1-phosphate in the cytoplasm. acireductone synthase, no gene assigned.
- protein disulfide isomerase II (oxidized) + 2 Reduced glutathione => protein disulfide isomerase II (reduced) + Oxidized glutathione in the periplasm. DsbC:glutathione thiotransferase, encoded by KPN_03321.
- fused thiol:disulfide interchange protein (oxidized) + Reduced thioredoxin => fused thiol:disulfide interchange protein (reduced) + Oxidized thioredoxin in the cytoplasm. DsbD reductase, encoded by (KPN_04526 and KPN_04282) or (KPN_04526 and KPN_02905).
- periplasmic disulfide isomerase/thiol-disulphide oxidase (oxidized) + 2 Reduced glutathione => periplasmic disulfide isomerase/thiol-disulphide oxidase (reduced) + Oxidized glutathione in the periplasm. DsbG:glutathione thiotransferase, encoded by KPN_00649.
- flavodoxin (oxidized) + H+ + Nicotinamide adenine dinucleotide phosphate - reduced => flavodoxin (reduced) + Nicotinamide adenine dinucleotide phosphate in the cytoplasm. flavodoxin reductase (NADPH) (EC 1.19.1.1, 1.19.1.), encoded by (KPN_04002 and KPN_03323) or (KPN_04002 and KPN_00707).
- L-Glutamate + H2O + Nicotinamide adenine dinucleotide <=> 2-Oxoglutarate + H+ + Nicotinamide adenine dinucleotide - reduced + Ammonium in the cytoplasm. glutamate dehydrogenase (NAD), encoded by KPN_01210 or KPN_01492.
- glutaredoxin (oxidized) + 2 Reduced glutathione => glutaredoxin (reduced) + Oxidized glutathione in the cytoplasm. glutaredoxin reductase (EC 1.8.4.2), encoded by KPN_01992 or KPN_03954 or KPN_00880.
- 3-Oxohexanoyl-CoA + Coenzyme A => Acetyl-CoA + Butanoyl-CoA in the cytoplasm. 3-ketoacyl-CoA thiolase, encoded by KPN_04339 or KPN_02724.
- 3-Oxooctanoyl-CoA + Coenzyme A => Acetyl-CoA + Hexanoyl-CoA (n-C6:0CoA) in the cytoplasm. 3-ketoacyl-CoA thiolase, encoded by KPN_04339 or KPN_02724.
- 3-Oxodecanoyl-CoA + Coenzyme A => Acetyl-CoA + Octanoyl-CoA (n-C8:0CoA) in the cytoplasm. 3-ketoacyl-CoA thiolase, encoded by KPN_02724 or KPN_04339.
- 3-Oxododecanoyl-CoA + Coenzyme A => Acetyl-CoA + Decanoyl-CoA (n-C10:0CoA) in the cytoplasm. 3-ketoacyl-CoA thiolase, encoded by KPN_04339 or KPN_02724.
- 3-Oxotetradecanoyl-CoA + Coenzyme A => Acetyl-CoA + Dodecanoyl-CoA (n-C12:0CoA) in the cytoplasm. 3-ketoacyl-CoA thiolase, encoded by KPN_02724 or KPN_04339.
- 3-Oxohexadecanoyl-CoA + Coenzyme A => Acetyl-CoA + Tetradecanoyl-CoA (n-C14:0CoA) in the cytoplasm. 3-ketoacyl-CoA thiolase, encoded by KPN_02724 or KPN_04339.
- 3-Oxooctadecanoyl-CoA + Coenzyme A => Acetyl-CoA + Palmitoyl-CoA (n-C16:0CoA) in the cytoplasm. 3-ketoacyl-CoA thiolase, encoded by KPN_04339 or KPN_02724.
- H+ + D-Lactaldehyde + Nicotinamide adenine dinucleotide - reduced => (R)-Propane-1,2-diol + Nicotinamide adenine dinucleotide in the cytoplasm. lacaldehyde reductase (R-propane-1,2-diol forming), irreversible, encoded by KPN_03150.
- H+ + L-Lactaldehyde + Nicotinamide adenine dinucleotide - reduced => (S)-Propane-1,2-diol + Nicotinamide adenine dinucleotide in the cytoplasm. lacaldehyde reductase (S-propane-1,2-diol forming), irreversible, encoded by KPN_03150.
- Acetyl-ACP + Malonate => Acetate + Malonyl-[acyl-carrier protein] in the cytoplasm. Malonyl-ACP transferase (EC 2.3.1.187), encoded by KPN_01563.
- Octadecenoyl-CoA (n-C18:1CoA) => trans-Octadec-2-enoyl-CoA in the cytoplasm. Octadecenoyl-coa cis-trans isomerization, encoded by KPN_04340.
- H2O + Phosphonate => H2 + Phosphate in the periplasm. Phosphonate hydrogenase (periplasm), encoded by KPN_00327.
- 2 H+ + 2 Superoxide anion => Hydrogen peroxide + O2 in the periplasm. superoxide dismutase (EC 1.15.1.1), encoded by KPN_01985.
- Tetradecenoyl-CoA (n-C14:1CoA) => trans-Tetradec-2-enoyl-CoA in the cytoplasm. tetradecenoyl-coa cis-trans isomerization, encoded by KPN_04340.
- 3-Methyl-2-oxobutanoate + L-Alanine => Pyruvate + L-Valine in the cytoplasm. Valine-pyruvate aminotransferase, encoded by KPN_03936.
- 0.007 ADP-L-glycero-D-manno-heptose [cytoplasm] + 0.621 L-Alanine [cytoplasm] + 0.306 L-Arginine [cytoplasm] + 0.204 L-Asparagine [cytoplasm] + 0.31 L-Aspartate [cytoplasm] + 71.785 ATP [cytoplasm] + 0.0013 cardiolipin (tetrahexadecanoyl, n-C16:0) [periplasm] + 0.0004 cardiolipin (tetrahexadec-9-enoyl, n-C16:1) [periplasm] + 0.0002 cardiolipin (tetraoctadec-11-enoyl, n-C18:1) [periplasm] + 0.117 CTP [cytoplasm] + 0.078 L-Cysteine [cytoplasm] + 0.017 dATP [cytoplasm] + 0.022 dCTP [cytoplasm] + 0.022 dGTP [cytoplasm] + 0.142 dTDP-L-rhamnose [cytoplasm] + 0.017 dTTP [cytoplasm] + 0.011 D-Glucosamine 6-phosphate [cytoplasm] + 0.251 L-Glutamine [cytoplasm] + 0.304 L-Glutamate [cytoplasm] + 0.539 Glycine [cytoplasm] + 0.124 GTP [cytoplasm] + 66.5191 H2O [cytoplasm] + 0.089 L-Histidine [cytoplasm] + 0.199 L-Isoleucine [cytoplasm] + 0.005 3-Deoxy-D-manno-2-octulosonate [cytoplasm] + 0.383 L-Leucine [cytoplasm] + 0.0204 2,3,2'3'-Tetrakis(beta-hydroxymyristoyl)-D-glucosaminyl-1,6-beta-D-glucosamine 1,4'-bisphosphate [cytoplasm] + 0.239 L-Lysine [cytoplasm] + 0.053 D-Mannose 1-phosphate [cytoplasm] + 0.095 L-Methionine [cytoplasm] + 0.011 two disacharide linked murein units, pentapeptide crosslinked tetrapeptide (A2pm->D-ala) (middle of chain) [periplasm] + 0.01148 phosphatidylethanolamine (dihexadecanoyl, n-C16:0) [cytoplasm] + 0.02952 phosphatidylethanolamine (dihexadecanoyl, n-C16:0) [periplasm] + 0.00364 phosphatidylethanolamine (dihexadec-9enoyl, n-C16:1) [cytoplasm] + 0.00936 phosphatidylethanolamine (dihexadec-9enoyl, n-C16:1) [periplasm] + 0.00224 phosphatidylethanolamine (dioctadec-11-enoyl, n-C18:1) [cytoplasm] + 0.00576 phosphatidylethanolamine (dioctadec-11-enoyl, n-C18:1) [periplasm] + 0.001185 Phosphatidylglycerol (dihexadecanoyl, n-C16:0) [cytoplasm] + 0.001015 Phosphatidylglycerol (dihexadecanoyl, n-C16:0) [periplasm] + 0.000377 Phosphatidylglycerol (dihexadec-9-enoyl, n-C16:1) [cytoplasm] + 0.000323 Phosphatidylglycerol (dihexadec-9-enoyl, n-C16:1) [periplasm] + 0.000215 Phosphatidylglycerol (dioctadec-11-enoyl, n-C18:1) [cytoplasm] + 0.000185 Phosphatidylglycerol (dioctadec-11-enoyl, n-C18:1) [periplasm] + 0.211 L-Phenylalanine [cytoplasm] + 0.191 L-Proline [cytoplasm] + 0.444 L-Serine [cytoplasm] + 0.265 L-Threonine [cytoplasm] + 0.066 L-Tryptophan [cytoplasm] + 0.0408 tetradecanoate (n-C14:0) [cytoplasm] + 0.066 L-Tyrosine [cytoplasm] + 0.003 UDPglucose [cytoplasm] + 0.076 UDPgalactose [cytoplasm] + 0.001 UDPgalacturonate [cytoplasm] + 0.107 UTP [cytoplasm] + 0.319 L-Valine [cytoplasm] => 71.7 ADP [cytoplasm] + 71.7 H+ [cytoplasm] + 71.7 Phosphate [cytoplasm] + 0.51169 Diphosphate [cytoplasm]. Biomass, no gene assigned.